Keratan sulfate biosynthesis in Homo sapiens
Subsystem of blankName (saracardoso/Metabolic_Models), a genome-scale metabolic model of Homo sapiens. It holds 59 reactions and 22 genes.

- CMP-N-acetylneuraminate + l2fn2m2masn → CMP + H+ + keratan sulfate I biosynthesis, precursor 1 in the Golgi apparatus. MAR07335 (EC 2.4.99.6), encoded by ST3GAL4 or ST3GAL3. MetaNetX MNXR104124.
- keratan sulfate I biosynthesis, precursor 1 + UDP-N-acetylglucosamine → H+ + keratan sulfate I biosynthesis, precursor 2 + UDP in the Golgi apparatus. MAR07336, encoded by B3GNT7 or B3GNT2 or B4GAT1 or QTGAL or B3GNT4 or B3GNT8 or B3GNT3. MetaNetX MNXR95518.
- keratan sulfate I biosynthesis, precursor 2 + UDP-galactose → H+ + keratan sulfate I biosynthesis, precursor 3 + UDP in the Golgi apparatus. MAR07337, encoded by B4GALT1 or B4GALT2 or B4GALT5 or B4GALT3. MetaNetX MNXR99818.
- keratan sulfate I biosynthesis, precursor 3 + UDP-N-acetylglucosamine → H+ + keratan sulfate I biosynthesis, precursor 4 + UDP in the Golgi apparatus. MAR07338, encoded by B3GNT7 or B3GNT2 or B4GAT1 or QTGAL or B3GNT4 or B3GNT8 or B3GNT3. MetaNetX MNXR95519.
- keratan sulfate I biosynthesis, precursor 4 + PAPS → H+ + keratan sulfate I biosynthesis, precursor 5 + PAP in the Golgi apparatus. MAR07339 (EC 2.8.2.-), encoded by CHST5 or CHST4 or CHST2 or CHST6. MetaNetX MNXR104203.
- keratan sulfate I biosynthesis, precursor 5 + UDP-galactose → H+ + keratan sulfate I biosynthesis, precursor 6 + UDP in the Golgi apparatus. MAR07340, encoded by B4GALT1 or B4GALT2 or B4GALT5 or B4GALT3. MetaNetX MNXR99819.
- keratan sulfate I biosynthesis, precursor 6 + UDP-N-acetylglucosamine → H+ + keratan sulfate I biosynthesis, precursor 7 + UDP in the Golgi apparatus. MAR07341, encoded by B3GNT7 or B3GNT2 or B4GAT1 or QTGAL or B3GNT4 or B3GNT8 or B3GNT3. MetaNetX MNXR95520.
- keratan sulfate I biosynthesis, precursor 7 + PAPS → H+ + keratan sulfate I biosynthesis, precursor 8 + PAP in the Golgi apparatus. MAR07342 (EC 2.8.2.-), encoded by CHST5 or CHST4 or CHST2 or CHST6. MetaNetX MNXR104204.
- keratan sulfate I biosynthesis, precursor 8 + UDP-galactose → H+ + keratan sulfate I biosynthesis, precursor 9 + UDP in the Golgi apparatus. MAR07343, encoded by B4GALT1 or B4GALT2 or B4GALT5 or B4GALT3. MetaNetX MNXR99820.
- keratan sulfate I biosynthesis, precursor 9 + UDP-N-acetylglucosamine → H+ + keratan sulfate I biosynthesis, precursor 10 + UDP in the Golgi apparatus. MAR07344, encoded by B3GNT7 or B3GNT2 or B4GAT1 or QTGAL or B3GNT4 or B3GNT8 or B3GNT3. MetaNetX MNXR95521.
- keratan sulfate I biosynthesis, precursor 10 + PAPS → H+ + keratan sulfate I biosynthesis, precursor 11 + PAP in the Golgi apparatus. MAR07345 (EC 2.8.2.-), encoded by CHST5 or CHST4 or CHST2 or CHST6. MetaNetX MNXR104205.
- keratan sulfate I biosynthesis, precursor 11 + UDP-galactose → H+ + keratan sulfate I biosynthesis, precursor 12 + UDP in the Golgi apparatus. MAR07346, encoded by B4GALT1 or B4GALT2 or B4GALT5 or B4GALT3. MetaNetX MNXR99821.
- keratan sulfate I biosynthesis, precursor 12 + UDP-N-acetylglucosamine → H+ + keratan sulfate I biosynthesis, precursor 13 + UDP in the Golgi apparatus. MAR07347, encoded by B3GNT7 or B3GNT2 or B4GAT1 or QTGAL or B3GNT4 or B3GNT8 or B3GNT3. MetaNetX MNXR95522.
- keratan sulfate I biosynthesis, precursor 13 + PAPS → H+ + keratan sulfate I biosynthesis, precursor 14 + PAP in the Golgi apparatus. MAR07348 (EC 2.8.2.-), encoded by CHST5 or CHST4 or CHST2 or CHST6. MetaNetX MNXR104206.
- keratan sulfate I biosynthesis, precursor 14 + UDP-galactose → H+ + keratan sulfate I biosynthesis, precursor 15 + UDP in the Golgi apparatus. MAR07349, encoded by B4GALT1 or B4GALT2 or B4GALT5 or B4GALT3. MetaNetX MNXR99802.
- keratan sulfate I biosynthesis, precursor 15 + UDP-N-acetylglucosamine → H+ + keratan sulfate I biosynthesis, precursor 16 + UDP in the Golgi apparatus. MAR07350, encoded by B3GNT7 or B3GNT2 or B4GAT1 or QTGAL or B3GNT4 or B3GNT8 or B3GNT3. MetaNetX MNXR95523.
- keratan sulfate I biosynthesis, precursor 16 + PAPS → H+ + keratan sulfate I biosynthesis, precursor 17 + PAP in the Golgi apparatus. MAR07351 (EC 2.8.2.-), encoded by CHST5 or CHST4 or CHST2 or CHST6. MetaNetX MNXR104207.
- keratan sulfate I biosynthesis, precursor 17 + UDP-galactose → H+ + keratan sulfate I biosynthesis, precursor 18 + UDP in the Golgi apparatus. MAR07352, encoded by B4GALT1 or B4GALT2 or B4GALT5 or B4GALT3. MetaNetX MNXR99803.
- keratan sulfate I biosynthesis, precursor 18 + UDP-N-acetylglucosamine → H+ + keratan sulfate I biosynthesis, precursor 19 + UDP in the Golgi apparatus. MAR07353, encoded by B3GNT7 or B3GNT2 or B4GAT1 or QTGAL or B3GNT4 or B3GNT8 or B3GNT3. MetaNetX MNXR95506.
- keratan sulfate I biosynthesis, precursor 19 + PAPS → H+ + keratan sulfate I biosynthesis, precursor 20 + PAP in the Golgi apparatus. MAR07354 (EC 2.8.2.-), encoded by CHST5 or CHST4 or CHST2 or CHST6. MetaNetX MNXR104208.
- keratan sulfate I biosynthesis, precursor 20 + UDP-galactose → H+ + keratan sulfate I biosynthesis, precursor 21 + UDP in the Golgi apparatus. MAR07355, encoded by B4GALT1 or B4GALT2 or B4GALT5 or B4GALT3. MetaNetX MNXR99804.
- keratan sulfate I biosynthesis, precursor 21 + UDP-N-acetylglucosamine → H+ + keratan sulfate I biosynthesis, precursor 22 + UDP in the Golgi apparatus. MAR07356, encoded by B3GNT7 or B3GNT2 or B4GAT1 or QTGAL or B3GNT4 or B3GNT8 or B3GNT3. MetaNetX MNXR95507.
- keratan sulfate I biosynthesis, precursor 22 + PAPS → H+ + keratan sulfate I biosynthesis, precursor 23 + PAP in the Golgi apparatus. MAR07357 (EC 2.8.2.-), encoded by CHST5 or CHST4 or CHST2 or CHST6. MetaNetX MNXR104184.
- keratan sulfate I biosynthesis, precursor 23 + UDP-galactose → H+ + keratan sulfate I biosynthesis, precursor 24 + UDP in the Golgi apparatus. MAR07358, encoded by B4GALT1 or B4GALT2 or B4GALT5 or B4GALT3. MetaNetX MNXR99805.
- keratan sulfate I biosynthesis, precursor 24 + UDP-N-acetylglucosamine → H+ + keratan sulfate I biosynthesis, precursor 25 + UDP in the Golgi apparatus. MAR07359, encoded by B3GNT7 or B3GNT2 or B4GAT1 or QTGAL or B3GNT4 or B3GNT8 or B3GNT3. MetaNetX MNXR95508.
- keratan sulfate I biosynthesis, precursor 25 + PAPS → H+ + keratan sulfate I biosynthesis, precursor 26 + PAP in the Golgi apparatus. MAR07360 (EC 2.8.2.-), encoded by CHST5 or CHST4 or CHST2 or CHST6. MetaNetX MNXR104185.
- keratan sulfate I biosynthesis, precursor 26 + UDP-galactose → H+ + keratan sulfate I biosynthesis, precursor 27 + UDP in the Golgi apparatus. MAR07361, encoded by B4GALT1 or B4GALT2 or B4GALT5 or B4GALT3. MetaNetX MNXR99806.
- keratan sulfate I biosynthesis, precursor 27 + UDP-N-acetylglucosamine → H+ + keratan sulfate I biosynthesis, precursor 28 + UDP in the Golgi apparatus. MAR07362, encoded by B3GNT7 or B3GNT2 or B4GAT1 or QTGAL or B3GNT4 or B3GNT8 or B3GNT3. MetaNetX MNXR95509.
- keratan sulfate I biosynthesis, precursor 28 + PAPS → H+ + keratan sulfate I biosynthesis, precursor 29 + PAP in the Golgi apparatus. MAR07363 (EC 2.8.2.-), encoded by CHST5 or CHST4 or CHST2 or CHST6. MetaNetX MNXR104186.
- keratan sulfate I biosynthesis, precursor 29 + UDP-galactose → H+ + keratan sulfate I biosynthesis, precursor 30 + UDP in the Golgi apparatus. MAR07364, encoded by B4GALT1 or B4GALT2 or B4GALT5 or B4GALT3. MetaNetX MNXR99807.
- keratan sulfate I biosynthesis, precursor 30 + UDP-N-acetylglucosamine → H+ + keratan sulfate I biosynthesis, precursor 31 + UDP in the Golgi apparatus. MAR07365, encoded by B3GNT7 or B3GNT2 or B4GAT1 or QTGAL or B3GNT4 or B3GNT8 or B3GNT3. MetaNetX MNXR95510.
- keratan sulfate I biosynthesis, precursor 31 + PAPS → H+ + keratan sulfate I biosynthesis, precursor 32 + PAP in the Golgi apparatus. MAR07366 (EC 2.8.2.-), encoded by CHST5 or CHST4 or CHST2 or CHST6. MetaNetX MNXR104187.
- keratan sulfate I biosynthesis, precursor 32 + UDP-galactose → H+ + keratan sulfate I biosynthesis, precursor 33 + UDP in the Golgi apparatus. MAR07367, encoded by B4GALT1 or B4GALT2 or B4GALT5 or B4GALT3. MetaNetX MNXR99808.
- keratan sulfate I biosynthesis, precursor 33 + UDP-N-acetylglucosamine → H+ + keratan sulfate I biosynthesis, precursor 34 + UDP in the Golgi apparatus. MAR07368, encoded by B3GNT7 or B3GNT2 or B4GAT1 or QTGAL or B3GNT4 or B3GNT8 or B3GNT3. MetaNetX MNXR95511.
- keratan sulfate I biosynthesis, precursor 34 + PAPS → H+ + keratan sulfate I biosynthesis, precursor 35 + PAP in the Golgi apparatus. MAR07369 (EC 2.8.2.-), encoded by CHST5 or CHST4 or CHST2 or CHST6. MetaNetX MNXR104188.
- keratan sulfate I biosynthesis, precursor 35 + UDP-galactose → H+ + keratan sulfate I biosynthesis, precursor 36 + UDP in the Golgi apparatus. MAR07370, encoded by B4GALT1 or B4GALT2 or B4GALT5 or B4GALT3. MetaNetX MNXR99809.
- keratan sulfate I biosynthesis, precursor 36 + PAPS → H+ + keratan sulfate I + PAP in the Golgi apparatus. MAR07371 (EC 2.8.2.17, 2.8.2.21), encoded by CHST3 or CHST7 or CHST1. MetaNetX MNXR104189.
- CMP-N-acetylneuraminate + core 2 → CMP + H+ + keratan sulfate II biosynthesis, precursor 1 in the Golgi apparatus. MAR07442 (EC 2.4.99.4), encoded by ST3GAL1 or ST3GAL4 or ST3GAL2. MetaNetX MNXR104123.
- keratan sulfate II biosynthesis, precursor 1 + UDP-galactose → H+ + keratan sulfate II biosynthesis, precursor 2 + UDP in the Golgi apparatus. MAR07443, encoded by B4GALT1 or B4GALT2 or B4GALT5 or B4GALT3. MetaNetX MNXR99814.
- keratan sulfate II biosynthesis, precursor 2 + UDP-N-acetylglucosamine → H+ + keratan sulfate II biosynthesis, precursor 3 + UDP in the Golgi apparatus. MAR07444, encoded by B3GNT7 or B3GNT2 or B4GAT1 or QTGAL or B3GNT4 or B3GNT8 or B3GNT3. MetaNetX MNXR95515.
- keratan sulfate II biosynthesis, precursor 3 + UDP-galactose → H+ + keratan sulfate II biosynthesis, precursor 4 + UDP in the Golgi apparatus. MAR07445, encoded by B4GALT1 or B4GALT2 or B4GALT5 or B4GALT3. MetaNetX MNXR99815.
- keratan sulfate II biosynthesis, precursor 4 + UDP-N-acetylglucosamine → H+ + keratan sulfate II biosynthesis, precursor 5 + UDP in the Golgi apparatus. MAR07446, encoded by B3GNT7 or B3GNT2 or B4GAT1 or QTGAL or B3GNT4 or B3GNT8 or B3GNT3. MetaNetX MNXR95516.
- keratan sulfate II biosynthesis, precursor 5 + PAPS → H+ + keratan sulfate II biosynthesis, precursor 6 + PAP in the Golgi apparatus. MAR07447 (EC 2.8.2.-), encoded by CHST5 or CHST4 or CHST2 or CHST6. MetaNetX MNXR104194.
- keratan sulfate II biosynthesis, precursor 6 + UDP-galactose → H+ + keratan sulfate II biosynthesis, precursor 7 + UDP in the Golgi apparatus. MAR07448, encoded by B4GALT1 or B4GALT2 or B4GALT5 or B4GALT3. MetaNetX MNXR99816.
- keratan sulfate II biosynthesis, precursor 7 + UDP-N-acetylglucosamine → H+ + keratan sulfate II biosynthesis, precursor 8 + UDP in the Golgi apparatus. MAR07449, encoded by B3GNT7 or B3GNT2 or B4GAT1 or QTGAL or B3GNT4 or B3GNT8 or B3GNT3. MetaNetX MNXR95517.
- keratan sulfate II biosynthesis, precursor 8 + PAPS → H+ + keratan sulfate II biosynthesis, precursor 9 + PAP in the Golgi apparatus. MAR07450 (EC 2.8.2.-), encoded by CHST5 or CHST4 or CHST2 or CHST6. MetaNetX MNXR104201.
- keratan sulfate II biosynthesis, precursor 9 + UDP-galactose → H+ + keratan sulfate II biosynthesis, precursor 10 + UDP in the Golgi apparatus. MAR07451, encoded by B4GALT1 or B4GALT2 or B4GALT5 or B4GALT3. MetaNetX MNXR99817.
- keratan sulfate II biosynthesis, precursor 10 + PAPS → H+ + keratan sulfate II (core 2-linked) + PAP in the Golgi apparatus. MAR07452 (EC 2.8.2.17, 2.8.2.21), encoded by CHST3 or CHST7 or CHST1. MetaNetX MNXR104202.
- core 4 + 2 UDP-galactose → 2 H+ + keratan sulfate II (core 4-linked), biosynthesis, precursor 1 + 2 UDP in the Golgi apparatus. MAR07471, encoded by B4GALT1 or B4GALT2 or B4GALT5 or B4GALT3. MetaNetX MNXR99810.
- CMP-N-acetylneuraminate + keratan sulfate II (core 4-linked), biosynthesis, precursor 1 → CMP + H+ + keratan sulfate II (core 4-linked), biosynthesis, precursor 2 in the Golgi apparatus. MAR07472 (EC 2.4.99.4), encoded by ST3GAL1 or ST3GAL4 or ST3GAL2. MetaNetX MNXR104125.
- keratan sulfate II (core 4-linked), biosynthesis, precursor 2 + UDP-N-acetylglucosamine → H+ + keratan sulfate II (core 4-linked), biosynthesis, precursor 3 + UDP in the Golgi apparatus. MAR07473, encoded by B3GNT7 or B3GNT2 or B4GAT1 or QTGAL or B3GNT4 or B3GNT8 or B3GNT3. MetaNetX MNXR95512.
- keratan sulfate II (core 4-linked), biosynthesis, precursor 3 + UDP-galactose → H+ + keratan sulfate II (core 4-linked), biosynthesis, precursor 4 + UDP in the Golgi apparatus. MAR07474, encoded by B4GALT1 or B4GALT2 or B4GALT5 or B4GALT3. MetaNetX MNXR99811.
- keratan sulfate II (core 4-linked), biosynthesis, precursor 4 + UDP-N-acetylglucosamine → H+ + keratan sulfate II (core 4-linked), biosynthesis, precursor 5 + UDP in the Golgi apparatus. MAR07475, encoded by B3GNT7 or B3GNT2 or B4GAT1 or QTGAL or B3GNT4 or B3GNT8 or B3GNT3. MetaNetX MNXR95513.
- keratan sulfate II (core 4-linked), biosynthesis, precursor 5 + PAPS → H+ + keratan sulfate II (core 4-linked), biosynthesis, precursor 6 + PAP in the Golgi apparatus. MAR07476 (EC 2.8.2.-), encoded by CHST5 or CHST4 or CHST2 or CHST6. MetaNetX MNXR104190.
- keratan sulfate II (core 4-linked), biosynthesis, precursor 6 + UDP-galactose → H+ + keratan sulfate II (core 4-linked), biosynthesis, precursor 7 + UDP in the Golgi apparatus. MAR07477, encoded by B4GALT1 or B4GALT2 or B4GALT5 or B4GALT3. MetaNetX MNXR99812.
- keratan sulfate II (core 4-linked), biosynthesis, precursor 7 + UDP-N-acetylglucosamine → H+ + keratan sulfate II (core 4-linked), biosynthesis, precursor 8 + UDP in the Golgi apparatus. MAR07478, encoded by B3GNT7 or B3GNT2 or B4GAT1 or QTGAL or B3GNT4 or B3GNT8 or B3GNT3. MetaNetX MNXR95514.
- keratan sulfate II (core 4-linked), biosynthesis, precursor 8 + PAPS → H+ + keratan sulfate II (core 4-linked), biosynthesis, precursor 9 + PAP in the Golgi apparatus. MAR07479 (EC 2.8.2.-), encoded by CHST5 or CHST4 or CHST2 or CHST6. MetaNetX MNXR104191.
- keratan sulfate II (core 4-linked), biosynthesis, precursor 9 + UDP-galactose → H+ + keratan sulfate II (core 4-linked), biosynthesis, precursor 10 + UDP in the Golgi apparatus. MAR07480, encoded by B4GALT1 or B4GALT2 or B4GALT5 or B4GALT3. MetaNetX MNXR99813.
- keratan sulfate II (core 4-linked), biosynthesis, precursor 10 + PAPS → H+ + keratan sulfate II (core 4-linked) + PAP in the Golgi apparatus. MAR07481 (EC 2.8.2.17, 2.8.2.21), encoded by CHST3 or CHST7 or CHST1. MetaNetX MNXR104192.

Genes: ST3GAL4, ST3GAL3, B3GNT7, B3GNT2, B4GAT1, QTGAL, B3GNT4, B3GNT8, B3GNT3, B4GALT1, B4GALT2, B4GALT5, B4GALT3, CHST5, CHST4, CHST2, CHST6, CHST3, CHST7, CHST1, ST3GAL1, ST3GAL2